Organism: Homo sapiens
Category: Metabolic

Description:
A triglyceride (TG, triacylglycerol, TAG, or triacylglyceride) is an ester derived from glycerol and three fatty acids. Triglycerides are the main constituents of body fat in humans and other animals, as well as vegetable fat. They are also present in the blood to enable the bidirectional transference of adipose fat and blood glucose from the liver, and are a major component of human skin oils. (Wikipedia) De novo biosynthesis of triglycerides is also known as the phosphatidic acid pathway, and it is mainly associated with the liver and adipose tissue. All membrane-localized enzymes are coloured dark green in the image. First, dihydroxyacetone phosphate (or glycerone phosphate) from glycolysis is used by the cytosolic enzyme glycerol-3-phosphate dehydrogenase [NAD(+)] to synthesize sn-glycerol 3-phosphate. Second, the mitochondrial outer membrane enzyme glycerol-3-phosphate acyltransferase esterifies an acyl-group to the sn-1 position of sn-glycerol 3-phosphate to form 1-acyl-sn-glycerol 3-phosphate (lysophosphatidic acid or LPA). The next three steps are localized to the endoplasmic reticulum membrane. The enzyme 1-acyl-sn-glycerol-3-phosphate acyltransferase converts LPA into phosphatidic acid (1,2-diacyl-sn-glycerol 3-phosphate) by esterifying an acyl-group to the sn-2 position of the glycerol backbone. Next, magnesium-dependent phosphatidate phosphatase catalyzes the conversion of phosphatidic acid into diacylglycerol. Last, the enzyme diacylglycerol O-acyltransferase synthesizes triacylglycerol from diacylglycerol and a fatty acyl-CoA.

Reactions:
1. NADH + Dihydroxyacetone phosphate + Hydrogen Ion => NAD + Glycerol 3-phosphate; enzyme: Glycerol-3-phosphate dehydrogenase [NAD(+)], cytoplasmic (GPD1)
2. Octanoyl-CoA + Glycerol 3-phosphate => Coenzyme A + LPA(8:0/0:0); enzyme: Glycerol-3-phosphate acyltransferase 1, mitochondrial (GPAM)
3. LPA(8:0/0:0) + Anteisoheptadecanoyl-CoA => Coenzyme A + PA(8:0/a-17:0); enzyme: 1-acyl-sn-glycerol-3-phosphate acyltransferase alpha (AGPAT1)
4. PA(8:0/a-17:0) + Water => DG(8:0/a-17:0/0:0) + Phosphate; enzyme: Phosphatidate phosphatase LPIN1 (LPIN1)
5. DG(8:0/a-17:0/0:0) + Nonadecanoyl-CoA => Coenzyme A + TG(8:0/a-17:0/19:0); enzyme: Diacylglycerol O-acyltransferase 1 (DGAT1)

Linked pathways:
Glycolysis via Dihydroxyacetone phosphate

Proteins:
Glycerol-3-phosphate acyltransferase 1, mitochondrial (GPAM, Q9HCL2); Glycerol-3-phosphate dehydrogenase [NAD(+)], cytoplasmic (GPD1, P21695); 1-acyl-sn-glycerol-3-phosphate acyltransferase alpha (AGPAT1, Q99943); Diacylglycerol O-acyltransferase 1 (DGAT1, O75907); Phosphatidate phosphatase LPIN1 (LPIN1, Q14693)

Metabolites:
Anteisoheptadecanoyl-CoA; Coenzyme A; DG(8:0/a-17:0/0:0); Dihydroxyacetone phosphate; Glycerol 3-phosphate; Hydrogen Ion; LPA(8:0/0:0); NAD; NADH; Nonadecanoyl-CoA; Octanoyl-CoA; PA(8:0/a-17:0); Phosphate; TG(8:0/a-17:0/19:0); Water

References:
PMID 18238778, PMID 21873652, PMID 16214399, PMID 8944226, PMID 24549054, PMID 7772607, PMID 14702039, PMID 17974005

Pathway: De Novo Triacylglycerol Biosynthesis TG(8:0/a-17:0/19:0) (SMP0037438, PW038341)